Thiamine metabolism in [Clostridium] sp. 42 12 & CAG:75 (metagenomic species pangenome msp_0194)
Subsystem of Gut microbiome atlas model msp_0194, a genome-scale metabolic model of [Clostridium] sp. 42 12 & CAG:75 (metagenomic species pangenome msp_0194). It holds 10 reactions.
The model file names no subsystems; reactions are grouped by the subsystem or pathway that their identifiers have in BiGG, VMH, KEGG or MetaCyc, so a group may be only a fragment of its pathway.

1. ATP:4-amino-5-hydroxymethyl-2-methylpyrimidine 5-phosphotransferase, EC 2.7.1.49
   ATP + Toxopyrimidine -> ADP + 4-Amino-5-phosphomethyl-2-methylpyrimidine  (cytosol)

2. ATP:4-amino-2-methyl-5-phosphomethylpyrimidine phosphotransferase, EC 2.7.4.7
   ATP + 4-Amino-5-phosphomethyl-2-methylpyrimidine <-> ADP + 4-Amino-2-methyl-5-diphosphomethylpyrimidine  (cytosol)

3. 2-Methyl-4-amino-5-hydroxymethylpyrimidine-diphosphate:4-methyl-5-, EC 2.5.1.3
   H+ + 4-Methyl-5--2-phosphoethyl-thiazole + 4-Amino-2-methyl-5-diphosphomethylpyrimidine <-> PPi + Thiamine phosphate  (cytosol)

4. thiamin phosphatase, extracellular, EC 3.1.3.-, 3.1.3.2
   H2O + Thiamine phosphate -> Phosphate + H+ + Thiamin  (cytosol)

5. ATP:thiamin pyrophosphotransferase, EC 2.7.6.2
   ATP + Thiamin -> AMP + TPP  (cytosol)

6. Thiamin diphosphate phosphohydrolase, EC 3.6.1.15
   H2O + TPP -> Phosphate + H+ + Thiamine phosphate  (cytosol)

7. ATP:thiamin pyrophosphotransferase, EC 2.7.4.15, 2.7.6.2
   ATP + TPP <-> ADP + Thiamin triphosphate  (cytosol)

8. ATP:4-methyl-5-(2-hydroxyethyl)-thiazole 2-phosphotransferase, EC 2.7.1.50
   ATP + 4-Methyl-5--2-hydroxyethyl-thiazole -> ADP + 4-Methyl-5--2-phosphoethyl-thiazole  (cytosol)

9. 1-Deoxy-D-xylulose-5-phosphate pyruvate-lyase (carboxylating), EC 2.2.1.7
   Pyruvate + H+ + Glyceraldehyde3-phosphate -> CO2 + 1-deoxy-D-xylulose5-phosphate  (cytosol)

10. L-cysteine:[ThiI] sulfurtransferase, EC 2.8.1.7
   L-Cysteine + C15811 <-> L-Alanine + C15812  (cytosol)